One subsystem of bin_003 (David-Lee86/min-com-choc), a genome-scale metabolic model of an organism or community that the file does not name: 8 reactions and 6 genes.

1. solanesyl-diphosphate:4-hydroxybenzoate nonaprenyltransferase
   all-trans-nonaprenyl diphosphate + 4-Hydroxybenzoate → 4-hydroxy-3-nonaprenylbenzoate + diphosphate  (cytosol)
   Genes: bin_003_contig5_333293_334177_-

2. Phenylacrylic acid decarboxylase
   4-hydroxy-3-nonaprenylbenzoate + H+ → 2-nonaprenylphenol + CO2  (cytosol)
   Genes: bin_003_contig7_10557_12041_-

3. RXN-9239
   2-nonaprenylphenol + dioxygen + NADPH + H+ → 3-(all-trans-nonaprenyl)benzene-1,2-diol + H2O + NADP+  (cytosol)

4. RXN-9240
   S-adenosyl-L-methionine + 3-(all-trans-nonaprenyl)benzene-1,2-diol → H+ + 2-methoxy-6-(all-trans-nonaprenyl)phenol + S-adenosyl-L-homocysteine  (cytosol)
   Genes: bin_003_contig9_167971_168696_+

5. RXN-9241
   2-methoxy-6-(all-trans-nonaprenyl)phenol + dioxygen + NADPH + H+ → 2-methoxy-6-all trans-nonaprenyl-1,4-benzoquinol + H2O + NADP+  (cytosol)

6. RXN-9242
   S-adenosyl-L-methionine + 2-methoxy-6-all trans-nonaprenyl-1,4-benzoquinol → H+ + 6-methoxy-3-methyl-2-all-trans-nonaprenyl-1,4-benzoquinol + S-adenosyl-L-homocysteine  (cytosol)
   Genes: bin_003_contig7_18461_19237_-

7. 3-demethoxyubiquinol 3-hydroxylase
   6-methoxy-3-methyl-2-all-trans-nonaprenyl-1,4-benzoquinol + dioxygen + a reduced two electron carrier → 3-demethylubiquinol-9 + H2O + an oxidized electron carrier  (cytosol)
   Genes: (bin_003_contig10_173849_174694_-) or (bin_003_contig10_173523_173843_-)

8. 2-octaprenyl-3-methyl-5-hydroxy-6-methoxy-1,4-benzoquinone methyltransferase
   S-adenosyl-L-methionine + 3-demethylubiquinol-9 → H+ + ubiquinol-9 + S-adenosyl-L-homocysteine  (cytosol)
   Genes: bin_003_contig9_167971_168696_+

Genes: bin_003_contig9_167971_168696_+, bin_003_contig10_173849_174694_-, bin_003_contig10_173523_173843_-, bin_003_contig5_333293_334177_-, bin_003_contig7_18461_19237_-, bin_003_contig7_10557_12041_-

Subsystem: ubiquinol-9 biosynthesis (prokaryotic)